# Biosynthesis of amino acids - Chlamydia trachomatis L1/224
KEGG pathway ctlx01230
Organism: Chlamydia trachomatis L1/224 (Prokaryotes > Bacteria > Chlamydiota > Chlamydia)
Projected from a reference pathway through KEGG orthologs, so not all of it need apply to this organism.
Class: Pathway map

This map presents a modular architecture of the biosynthesis pathways of twenty amino acids, which may be viewed as consisting of the core part and its extensions. The core part is the KEGG module for conversion of three-carbon compounds from glyceraldehyde-3P to pyruvate, together with the pathways around serine and glycine. This KEGG module is the most conserved one in the KEGG MODULE database and is found in almost all the completely sequenced genomes. The extensions are the pathways containing the reaction modules RM001, RM033, RM032, and RM002 for biosynthesis of branched-chain amino acids (left) and basic amino acids (bottom), and the pathways for biosynthesis of histidine and aromatic amino acids (top right). It is interesting to note that the so-called essential amino acids that cannot be synthesized in human and other organisms generally appear in these extensions. Furthermore, the bottom extension of basic amino acids appears to be most divergent containing multiple pathways for lysine biosynthesis and multiple gene sets for arginine biosynthesis.

Shikimate pathway, phosphoenolpyruvate + erythrose-4P => chorismate (module M00022, complete in this genome):
1. Phosphoenolpyruvate + D-Erythrose 4-phosphate => 2-Dehydro-3-deoxy-D-arabino-heptonate 7-phosphate. Phosphoenolpyruvate + D-Erythrose 4-phosphate + H2O <=> 2-Dehydro-3-deoxy-D-arabino-heptonate 7-phosphate + Orthophosphate (R01826, EC 2.5.1.54). Catalysed by 3-deoxy-7-phosphoheptulonate synthase: L1224_00396.
2. 2-Dehydro-3-deoxy-D-arabino-heptonate 7-phosphate => 3-Dehydroquinate. 2-Dehydro-3-deoxy-D-arabino-heptonate 7-phosphate <=> 3-Dehydroquinate + Orthophosphate (R03083, EC 4.2.3.4). Catalysed by 3-dehydroquinate synthase: L1224_00383.
3. 3-Dehydroquinate => 3-Dehydroshikimate. 3-Dehydroquinate <=> 3-Dehydroshikimate + H2O (R03084, EC 4.2.1.10). Catalysed by 3-dehydroquinate dehydratase / shikimate dehydrogenase: L1224_00384.
4. 3-Dehydroshikimate => Shikimate. Shikimate + NADP+ <=> 3-Dehydroshikimate + NADPH + H+ (R02413, EC 1.1.1.25). Catalysed by 3-dehydroquinate dehydratase / shikimate dehydrogenase: L1224_00384.
5. Shikimate => Shikimate 3-phosphate. ATP + Shikimate <=> ADP + Shikimate 3-phosphate (R02412, EC 2.7.1.71). Catalysed by shikimate kinase: L1224_00381.
6. Shikimate 3-phosphate => 5-O-(1-Carboxyvinyl)-3-phosphoshikimate. Phosphoenolpyruvate + Shikimate 3-phosphate <=> Orthophosphate + 5-O-(1-Carboxyvinyl)-3-phosphoshikimate (R03460, EC 2.5.1.19). Catalysed by 3-phosphoshikimate 1-carboxyvinyltransferase: L1224_00380.
7. 5-O-(1-Carboxyvinyl)-3-phosphoshikimate => Chorismate. 5-O-(1-Carboxyvinyl)-3-phosphoshikimate <=> Chorismate + Orthophosphate (R01714, EC 4.2.3.5). Catalysed by chorismate synthase: L1224_00382.

Glycolysis, core module involving three-carbon compounds (module M00002, complete in this genome):
1. Glycerone phosphate <=> D-Glyceraldehyde 3-phosphate. D-Glyceraldehyde 3-phosphate <=> Glycerone phosphate (R01015, EC 5.3.1.1). Catalysed by triosephosphate isomerase (TIM): L1224_00338.
2. D-Glyceraldehyde 3-phosphate <=> 3-Phospho-D-glyceroyl phosphate. D-Glyceraldehyde 3-phosphate + Orthophosphate + NAD+ <=> 3-Phospho-D-glyceroyl phosphate + NADH + H+ (R01061, EC 1.2.1.12). Catalysed by glyceraldehyde 3-phosphate dehydrogenase (phosphorylating): L1224_00532.
3. 3-Phospho-D-glyceroyl phosphate <=> 3-Phospho-D-glycerate. ATP + 3-Phospho-D-glycerate <=> ADP + 3-Phospho-D-glyceroyl phosphate (R01512, EC 2.7.2.3). Catalysed by phosphoglycerate kinase: L1224_00733.
4. 3-Phospho-D-glycerate <=> 2-Phospho-D-glycerate. 2-Phospho-D-glycerate <=> 3-Phospho-D-glycerate (R01518, EC 5.4.2.11). Catalysed by 2,3-bisphosphoglycerate-dependent phosphoglycerate mutase: L1224_00763.
5. 2-Phospho-D-glycerate <=> Phosphoenolpyruvate. 2-Phospho-D-glycerate <=> Phosphoenolpyruvate + H2O (R00658, EC 4.2.1.11). Catalysed by enolase 1/2/3: L1224_00615.
6. Phosphoenolpyruvate => Pyruvate. ATP + Pyruvate <=> ADP + Phosphoenolpyruvate (R00200, EC 2.7.1.40). Catalysed by pyruvate kinase: L1224_00343.

Pentose phosphate pathway, non-oxidative phase, fructose-6P => ribose-5P (module M00007, complete in this genome):
1. D-Fructose 6-phosphate + D-Glyceraldehyde 3-phosphate <=> D-Erythrose 4-phosphate + D-Xylulose 5-phosphate (R01067, EC 2.2.1.1). Catalysed by transketolase: L1224_00798.
2. D-Erythrose 4-phosphate + D-Fructose 6-phosphate <=> Sedoheptulose 7-phosphate + D-Glyceraldehyde 3-phosphate. Sedoheptulose 7-phosphate + D-Glyceraldehyde 3-phosphate <=> D-Erythrose 4-phosphate + D-Fructose 6-phosphate (R08575, EC 2.2.1.2). Catalysed by transaldolase: L1224_00318.
3. Sedoheptulose 7-phosphate + D-Glyceraldehyde 3-phosphate <=> D-Ribose 5-phosphate + D-Xylulose 5-phosphate (R01641, EC 2.2.1.1). Catalysed by transketolase: L1224_00798.
4. D-Xylulose 5-phosphate <=> D-Ribulose 5-phosphate. D-Ribulose 5-phosphate <=> D-Xylulose 5-phosphate (R01529, EC 5.1.3.1). Catalysed by ribulose-phosphate 3-epimerase: L1224_00123.
5. D-Ribulose 5-phosphate <=> D-Ribose 5-phosphate. D-Ribose 5-phosphate <=> D-Ribulose 5-phosphate (R01056, EC 5.3.1.6). Catalysed by ribose 5-phosphate isomerase A: L1224_00216.

Lysine biosynthesis, DAP aminotransferase pathway, aspartate => lysine (module M00527, partly present):
1. L-Aspartate => 4-Phospho-L-aspartate. ATP + L-Aspartate <=> ADP + 4-Phospho-L-aspartate (R00480, EC 2.7.2.4). Catalysed by aspartate kinase: L1224_00376.
2. 4-Phospho-L-aspartate => L-Aspartate 4-semialdehyde. L-Aspartate 4-semialdehyde + Orthophosphate + NADP+ <=> 4-Phospho-L-aspartate + NADPH + H+ (R02291, EC 1.2.1.11). Catalysed by aspartate-semialdehyde dehydrogenase: L1224_00377.
3. L-Aspartate 4-semialdehyde => (2S,4S)-4-Hydroxy-2,3,4,5-tetrahydrodipicolinate. L-Aspartate 4-semialdehyde + Pyruvate <=> (2S,4S)-4-Hydroxy-2,3,4,5-tetrahydrodipicolinate + H2O (R10147, EC 4.3.3.7). Catalysed by 4-hydroxy-tetrahydrodipicolinate synthase: L1224_00375.
4. (2S,4S)-4-Hydroxy-2,3,4,5-tetrahydrodipicolinate => 2,3,4,5-Tetrahydrodipicolinate. 2,3,4,5-Tetrahydrodipicolinate + NAD+ + H2O <=> (2S,4S)-4-Hydroxy-2,3,4,5-tetrahydrodipicolinate + NADH + H+ (R04198, EC 1.17.1.8). Catalysed by 4-hydroxy-tetrahydrodipicolinate reductase: L1224_00378. Alternatively: 2,3,4,5-Tetrahydrodipicolinate + NADP+ + H2O <=> (2S,4S)-4-Hydroxy-2,3,4,5-tetrahydrodipicolinate + NADPH + H+ (R04199, EC 1.17.1.8). Catalysed by 4-hydroxy-tetrahydrodipicolinate reductase: L1224_00378.
5. 2,3,4,5-Tetrahydrodipicolinate => LL-2,6-Diaminoheptanedioate. LL-2,6-Diaminoheptanedioate + 2-Oxoglutarate <=> 2,3,4,5-Tetrahydrodipicolinate + L-Glutamate + H2O (R07613, EC 2.6.1.83). Catalysed by LL-diaminopimelate aminotransferase: L1224_00405.
6. LL-2,6-Diaminoheptanedioate <=> meso-2,6-Diaminoheptanedioate (R02735, EC 5.1.1.7). Catalysed by diaminopimelate epimerase: L1224_00449.
7. meso-2,6-Diaminoheptanedioate => L-Lysine. Reaction R00451. No gene is listed for this step.

Further reactions:
  Indoleglycerol phosphate => L-Tryptophan. L-Serine + Indoleglycerol phosphate <=> L-Tryptophan + D-Glyceraldehyde 3-phosphate + H2O (R02722, EC 4.2.1.20). Catalysed by tryptophan synthase alpha chain: L1224_00171; tryptophan synthase beta chain: L1224_00170.
  D-Fructose 6-phosphate <=> D-Fructose 1,6-bisphosphate. ATP + D-Fructose 6-phosphate <=> ADP + D-Fructose 1,6-bisphosphate (R00756, EC 2.7.1.11). Catalysed by 6-phosphofructokinase 1: L1224_00206.
  D-Fructose 1,6-bisphosphate <=> D-Glyceraldehyde 3-phosphate. D-Fructose 1,6-bisphosphate <=> Glycerone phosphate + D-Glyceraldehyde 3-phosphate (R01068, EC 4.1.2.13). Catalysed by fructose-bisphosphate aldolase, class I: L1224_00218.
  Phenylpyruvate => L-Phenylalanine. L-Phenylalanine + 2-Oxoglutarate <=> Phenylpyruvate + L-Glutamate (R00694, EC 2.6.1.1). Catalysed by aspartate aminotransferase: L1224_00670.
  3-(4-Hydroxyphenyl)pyruvate => L-Tyrosine. L-Tyrosine + 2-Oxoglutarate <=> 3-(4-Hydroxyphenyl)pyruvate + L-Glutamate (R00734, EC 2.6.1.1). Catalysed by aspartate aminotransferase: L1224_00670.
  L-Aspartate <=> Oxaloacetate. L-Aspartate + 2-Oxoglutarate <=> Oxaloacetate + L-Glutamate (R00355, EC 2.6.1.1). Catalysed by aspartate aminotransferase: L1224_00670.
  Glycine <=> L-Serine. 5,10-Methylenetetrahydrofolate + Glycine + H2O <=> Tetrahydrofolate + L-Serine (R00945, EC 2.1.2.1). Catalysed by glycine hydroxymethyltransferase: L1224_00451.

Modules complete in this genome:
  Shikimate pathway, phosphoenolpyruvate + erythrose-4P => chorismate (M00022)
  Glycolysis, core module involving three-carbon compounds (M00002)
  Pentose phosphate pathway, non-oxidative phase, fructose-6P => ribose-5P (M00007)
